One subsystem of AGORA2 Lachnospiraceae bacterium 5 1 57FAA, a genome-scale metabolic model of Lachnospiraceae bacterium 5 1 57FAA, version 2.01: 5 reactions and 6 genes.
Reactions are grouped by the subsystem they have in other AGORA2 strains.

1. L,L-diaminopimelate aminotransferase, EC 2.6.1.83
   LL-2,6-Diaminoheptanedioate + 2-Oxoglutarate <-> L-glutamate + H2O + H+ + 2,3,4,5-Tetrahydrodipicolinate  (cytoplasm)
   Genes: HMPREF0993_RS10485

2. diaminopimelate epimerase, EC 5.1.1.7
   LL-2,6-Diaminoheptanedioate <-> meso-2,6-Diaminoheptanedioate  (cytoplasm)
   Genes: HMPREF0993_RS10490 or HMPREF0993_RS07660

3. diaminopimelate decarboxylase, EC 4.1.1.20
   meso-2,6-Diaminoheptanedioate + H+ -> CO2 + L-lysine  (cytoplasm)
   Genes: HMPREF0993_RS11560 or HMPREF0993_RS16210

4. Lysine 2,3-aminomutase (EC 5.4.3.2)
   L-lysine <-> (3S)-3,6-Diaminohexanoate  (cytoplasm)
   Genes: HMPREF0993_RS08805

5. L-2-Amino-6-oxopimelate conversion to 2,3,4,5-Tetrahydrodipicolinate (spontaneous)
   L-2-Amino-6-oxopimelate -> H2O + H+ + 2,3,4,5-Tetrahydrodipicolinate  (cytoplasm)

Genes: HMPREF0993_RS10485, HMPREF0993_RS11560, HMPREF0993_RS16210, HMPREF0993_RS10490, HMPREF0993_RS07660, HMPREF0993_RS08805

Subsystem: Lysine metabolism